Psychrobacter_cryohalolentis_S24_bc20_testmultiplegenomes (TheMEMOLab/SalmonMicrobialGenomeAtlas_SMGA): Glycolysis/gluconeogenesis
Organism: Psychrobacter cryohalolentis
21 reactions and 27 genes.

reaction | equation | compartment | EC | gene rule | PMID
ALCD2x: alcohol dehydrogenase (ethanol) | Ethanol + Nicotinamide adenine dinucleotide <-> Acetaldehyde + proton + Nicotinamide adenine dinucleotide - reduced | cytosol | 1.1.1.1, 1.1.1.71 | Psychrobacter_cryohalolentis_S24_bc20__testmultiplegenomes.RAST.CDS.983 or Psychrobacter_cryohalolentis_S24_bc20__testmultiplegenomes.RAST.CDS.1553 or Psychrobacter_cryohalolentis_S24_bc20__testmultiplegenomes.RAST.CDS.2579 | -
ALDD2x: Aldehyde Dehydrogenase (Acetaldehyde, NAD) | Acetaldehyde + Water + Nicotinamide adenine dinucleotide -> Acetate + 2 proton + Nicotinamide adenine dinucleotide - reduced | cytosol | 1.2.1.3, 1.2.1.5 | Psychrobacter_cryohalolentis_S24_bc20__testmultiplegenomes.RAST.CDS.1997 or Psychrobacter_cryohalolentis_S24_bc20__testmultiplegenomes.RAST.CDS.1202 or Psychrobacter_cryohalolentis_S24_bc20__testmultiplegenomes.RAST.CDS.1132 | -
ACS: Acetyl Coenzyme A Synthetase | Acetate + ATP + Coenzyme A -> Acetyl-CoA + AMP + Diphosphate | cytosol | 6.2.1.1 | Psychrobacter_cryohalolentis_S24_bc20__testmultiplegenomes.RAST.CDS.915 or Psychrobacter_cryohalolentis_S24_bc20__testmultiplegenomes.RAST.CDS.216 | -
PDHbr: pyruvate dehydrogenase (dihydrolipoamide) reversible | S-Acetyldihydrolipoamide + Coenzyme A <-> Acetyl-CoA + dihydrolipoamide | cytosol | 2.3.1.12, 2.3.1.168 | Psychrobacter_cryohalolentis_S24_bc20__testmultiplegenomes.RAST.CDS.1168 | -
PDHc: pyruvate dehydrogenase (dihydrolipoamide dehydrogenase) | dihydrolipoamide + Nicotinamide adenine dinucleotide -> proton + lipoamide + Nicotinamide adenine dinucleotide - reduced | cytosol | - | Psychrobacter_cryohalolentis_S24_bc20__testmultiplegenomes.RAST.CDS.119 or Psychrobacter_cryohalolentis_S24_bc20__testmultiplegenomes.RAST.CDS.842 | -
ALDD2y: Aldehyde Dehydrogenase (Acetaldehyde, NADP) | Acetaldehyde + Water + Nicotinamide adenine dinucleotide phosphate -> Acetate + 2 proton + Nicotinamide adenine dinucleotide phosphate - reduced | cytosol | 1.2.1.-, 1.2.1.4, 1.2.1.5 | Psychrobacter_cryohalolentis_S24_bc20__testmultiplegenomes.RAST.CDS.1974 or Psychrobacter_cryohalolentis_S24_bc20__testmultiplegenomes.RAST.CDS.1973 or Psychrobacter_cryohalolentis_S24_bc20__testmultiplegenomes.RAST.CDS.971 | -
THMPPC: Thiamin diphosphate carboxylase | Acetaldehyde + Thiamine diphosphate <-> Hydroxy ethyl Thiamin diphosphate | cytosol | - | Psychrobacter_cryohalolentis_S24_bc20__testmultiplegenomes.RAST.CDS.990 | -
ALDD8x: aldehyde dehydrogenase D glyceraldehyde NAD | D-Glyceraldehyde + Water + Nicotinamide adenine dinucleotide -> D-glycerate + 2 proton + Nicotinamide adenine dinucleotide - reduced | cytosol | - | Psychrobacter_cryohalolentis_S24_bc20__testmultiplegenomes.RAST.CDS.1997 or Psychrobacter_cryohalolentis_S24_bc20__testmultiplegenomes.RAST.CDS.1202 or Psychrobacter_cryohalolentis_S24_bc20__testmultiplegenomes.RAST.CDS.1132 | -
ENO: Enolase | D-Glycerate 2-phosphate <-> Water + Phosphoenolpyruvate | cytosol | 4.2.1.11 | Psychrobacter_cryohalolentis_S24_bc20__testmultiplegenomes.RAST.CDS.2028 | -
FBA: Fructose-Bisphosphate Aldolase | D-Fructose 1,6-bisphosphate <-> Dihydroxyacetone phosphate + Glyceraldehyde 3-phosphate | cytosol | 4.1.2.13 | Psychrobacter_cryohalolentis_S24_bc20__testmultiplegenomes.RAST.CDS.750 or Psychrobacter_cryohalolentis_S24_bc20__testmultiplegenomes.RAST.CDS.95 | -
TPI: Triose-Phosphate Isomerase | Dihydroxyacetone phosphate <-> Glyceraldehyde 3-phosphate | cytosol | 5.3.1.1 | Psychrobacter_cryohalolentis_S24_bc20__testmultiplegenomes.RAST.CDS.71 | -
GAPD: Glyceraldehyde-3-Phosphate Dehydrogenase | Glyceraldehyde 3-phosphate + Nicotinamide adenine dinucleotide + hydrogenphosphate <-> 3-Phospho-D-glyceroyl phosphate + proton + Nicotinamide adenine dinucleotide - reduced | cytosol | 1.2.1.12, 1.2.1.59 | Psychrobacter_cryohalolentis_S24_bc20__testmultiplegenomes.RAST.CDS.1995 | -
GAPD_NADP: D-Glyceraldehyde-3-phosphate:NADP+ oxidoreductase(phosphorylating) | Glyceraldehyde 3-phosphate + Nicotinamide adenine dinucleotide phosphate + hydrogenphosphate <-> 3-Phospho-D-glyceroyl phosphate + proton + Nicotinamide adenine dinucleotide phosphate - reduced | cytosol | - | Psychrobacter_cryohalolentis_S24_bc20__testmultiplegenomes.RAST.CDS.1826 | -
PGK: Phosphoglycerate Kinase | 3-Phospho-D-glycerate + ATP <-> 3-Phospho-D-glyceroyl phosphate + ADP | cytosol | 2.7.2.3 | Psychrobacter_cryohalolentis_S24_bc20__testmultiplegenomes.RAST.CDS.748 | -
FBP: Fructose-Bisphosphatase | D-Fructose 1,6-bisphosphate + Water -> D-Fructose 6-phosphate + hydrogenphosphate | cytosol | 3.1.3.11 | Psychrobacter_cryohalolentis_S24_bc20__testmultiplegenomes.RAST.CDS.596 | -
G6PI3: beta-D-Glucose 6-phosphate ketol-isomerase | beta-D-glucose 6-phosphate <-> D-Fructose 6-phosphate | cytosol | 5.3.1.9 | Psychrobacter_cryohalolentis_S24_bc20__testmultiplegenomes.RAST.CDS.124 | -
PGI: Glucose-6-Phosphate Isomerase | D-Glucose 6-phosphate <-> D-Fructose 6-phosphate | cytosol | 5.3.1.9 | Psychrobacter_cryohalolentis_S24_bc20__testmultiplegenomes.RAST.CDS.124 | -
LDH_L: L-Lactate Dehydrogenase | L-lactate + Nicotinamide adenine dinucleotide <-> proton + Nicotinamide adenine dinucleotide - reduced + Pyruvate | cytosol | 1.1.1.27 | Psychrobacter_cryohalolentis_S24_bc20__testmultiplegenomes.RAST.CDS.2052 | -
PPS: phosphoenolpyruvate synthase | ATP + Water + Pyruvate -> AMP + 2 proton + Phosphoenolpyruvate + hydrogenphosphate | cytosol | 2.7.9.2 | Psychrobacter_cryohalolentis_S24_bc20__testmultiplegenomes.RAST.CDS.1151 | -
PGM: Phosphoglycerate Mutase | D-Glycerate 2-phosphate <-> 3-Phospho-D-glycerate | cytosol | 5.4.2.1, 5.4.2.11, 5.4.2.12 | Psychrobacter_cryohalolentis_S24_bc20__testmultiplegenomes.RAST.CDS.740 | -
PGMT: Phosphoglucomutase | D-Glucose 1-phosphate <-> D-Glucose 6-phosphate | cytosol | 5.4.2.2, 5.4.2.5, 5.4.2.8 | - | -

Genes: Psychrobacter_cryohalolentis_S24_bc20__testmultiplegenomes.RAST.CDS.915, Psychrobacter_cryohalolentis_S24_bc20__testmultiplegenomes.RAST.CDS.216, Psychrobacter_cryohalolentis_S24_bc20__testmultiplegenomes.RAST.CDS.983, Psychrobacter_cryohalolentis_S24_bc20__testmultiplegenomes.RAST.CDS.1553, Psychrobacter_cryohalolentis_S24_bc20__testmultiplegenomes.RAST.CDS.2579, Psychrobacter_cryohalolentis_S24_bc20__testmultiplegenomes.RAST.CDS.1997, Psychrobacter_cryohalolentis_S24_bc20__testmultiplegenomes.RAST.CDS.1202, Psychrobacter_cryohalolentis_S24_bc20__testmultiplegenomes.RAST.CDS.1132, Psychrobacter_cryohalolentis_S24_bc20__testmultiplegenomes.RAST.CDS.1974, Psychrobacter_cryohalolentis_S24_bc20__testmultiplegenomes.RAST.CDS.1973, Psychrobacter_cryohalolentis_S24_bc20__testmultiplegenomes.RAST.CDS.971, Psychrobacter_cryohalolentis_S24_bc20__testmultiplegenomes.RAST.CDS.2028, Psychrobacter_cryohalolentis_S24_bc20__testmultiplegenomes.RAST.CDS.750, Psychrobacter_cryohalolentis_S24_bc20__testmultiplegenomes.RAST.CDS.95, Psychrobacter_cryohalolentis_S24_bc20__testmultiplegenomes.RAST.CDS.596, Psychrobacter_cryohalolentis_S24_bc20__testmultiplegenomes.RAST.CDS.124, Psychrobacter_cryohalolentis_S24_bc20__testmultiplegenomes.RAST.CDS.1995, Psychrobacter_cryohalolentis_S24_bc20__testmultiplegenomes.RAST.CDS.1826, Psychrobacter_cryohalolentis_S24_bc20__testmultiplegenomes.RAST.CDS.2052, Psychrobacter_cryohalolentis_S24_bc20__testmultiplegenomes.RAST.CDS.1168, Psychrobacter_cryohalolentis_S24_bc20__testmultiplegenomes.RAST.CDS.119, Psychrobacter_cryohalolentis_S24_bc20__testmultiplegenomes.RAST.CDS.842, Psychrobacter_cryohalolentis_S24_bc20__testmultiplegenomes.RAST.CDS.748, Psychrobacter_cryohalolentis_S24_bc20__testmultiplegenomes.RAST.CDS.740, Psychrobacter_cryohalolentis_S24_bc20__testmultiplegenomes.RAST.CDS.1151, Psychrobacter_cryohalolentis_S24_bc20__testmultiplegenomes.RAST.CDS.990, Psychrobacter_cryohalolentis_S24_bc20__testmultiplegenomes.RAST.CDS.71